1D-myo-inositol hexakisphosphate biosynthesis IV (Dictyostelium) in Ectocarpus
Subsystem of fwgem Ectocarpus sp6 SP, a genome-scale metabolic model of Ectocarpus. It holds 4 reactions and 7 genes.

1. 1D-myo-inositol-3-phosphate lyase (isomerizing) (MYO-INOSITOL-1-PHOSPHATE-SYNTHASE-RXN)
   D-glucopyranose 6-phosphate → 1D-myo-inositol 3-monophosphate  (cytosol)
   Genes: (Ecto_sp6_S_contig16_4390_1) or (Ecto_sp6_S_contig54_13924_1)

2. RXN-10984
   D-myo-inositol (3,4,6)-trisphosphate + ATP → D-myo-inositol (1,3,4,6)-tetrakisphosphate + ADP + H+  (cytosol)
   Genes: (Ecto_sp6_S_contig6_14647_1) or (Ecto_sp6_S_contig54_14029_1)

3. ATP:1D-myo-inositol-1,3,4,6-tetrakisphosphate 5-phosphotransferase (2.7.1.140-RXN)
   D-myo-inositol (1,3,4,6)-tetrakisphosphate + ATP → H+ + D-myo-inositol 1,3,4,5,6-pentakisphosphate + ADP  (cytosol)
   Genes: Ecto_sp6_S_contig21_6476_1

4. ATP:1D-myo-inositol 1,3,4,5,6-pentakisphosphate 2-phosphotransferase (RXN-7163)
   ATP + D-myo-inositol 1,3,4,5,6-pentakisphosphate → ADP + phytate + H+  (cytosol)
   Genes: (Ecto_sp6_S_contig53_13863_1) or (Ecto_sp6_S_contig44_12350_1)

Genes: Ecto_sp6_S_contig21_6476_1, Ecto_sp6_S_contig16_4390_1, Ecto_sp6_S_contig54_13924_1, Ecto_sp6_S_contig6_14647_1, Ecto_sp6_S_contig54_14029_1, Ecto_sp6_S_contig53_13863_1, Ecto_sp6_S_contig44_12350_1